De Novo Triacylglycerol Biosynthesis TG(18:1(11Z)/18:3(6Z,9Z,12Z)/22:0) (SMP0090195, PW091215)

Organism: Rattus norvegicus
Category: Metabolic

Description:
A triglyceride (TG, triacylglycerol, TAG, or triacylglyceride) is an ester derived from glycerol and three fatty acids. Triglycerides are the main constituents of body fat in humans and other animals, as well as vegetable fat. They are also present in the blood to enable the bidirectional transference of adipose fat and blood glucose from the liver, and are a major component of human skin oils (Wikipedia). De novo biosynthesis of triglycerides is also known as the phosphatidic acid pathway, and it is mainly associated with the liver and adipose tissue. All membrane-localized enzymes are coloured dark green in the image. First, dihydroxyacetone phosphate (or glycerone phosphate) from glycolysis is used by the cytosolic enzyme glycerol-3-phosphate dehydrogenase [NAD(+)] to synthesize sn-glycerol 3-phosphate. Second, the mitochondrial outer membrane enzyme glycerol-3-phosphate acyltransferase esterifies an acyl-group to the sn-1 position of sn-glycerol 3-phosphate to form 1-acyl-sn-glycerol 3-phosphate (lysophosphatidic acid or LPA). The next three steps are localized to the endoplasmic reticulum membrane. The enzyme 1-acyl-sn-glycerol-3-phosphate acyltransferase converts LPA into phosphatidic acid (1,2-diacyl-sn-glycerol 3-phosphate) by esterifying an acyl-group to the sn-2 position of the glycerol backbone. Next, magnesium-dependent phosphatidate phosphatase catalyzes the conversion of phosphatidic acid into diacylglycerol. Last, the enzyme diacylglycerol O-acyltransferase synthesizes triacylglycerol from diacylglycerol and a fatty acyl-CoA.

Reactions:
1. NADH + Dihydroxyacetone phosphate + Hydrogen Ion => NAD + Glycerol 3-phosphate; enzyme: Glycerol-3-phosphate dehydrogenase [NAD(+)], cytoplasmic (Gpd1l)
2. Glycerol 3-phosphate + cis-Vaccenoyl-CoA => Coenzyme A + LPA(18:1(11Z)/0:0); enzyme: Glycerol-3-phosphate acyltransferase 2, mitochondrial (Gpat2)
3. Transport: LPA(18:1(11Z)/0:0) [Mitochondrial Outer Membrane] => LPA(18:1(11Z)/0:0) [Endoplasmic Reticulum Membrane]
4. gamma-Linolenoyl-CoA + LPA(18:1(11Z)/0:0) => Coenzyme A + PA(18:1(11Z)/18:3(6Z,9Z,12Z)); enzyme: 1-acylglycerol-3-phosphate O-acyltransferase 1
5. PA(18:1(11Z)/18:3(6Z,9Z,12Z)) + Water => DG(18:1(11Z)/18:3(6Z,9Z,12Z)/0:0) + Phosphate; enzyme: Lipin 2
6. DG(18:1(11Z)/18:3(6Z,9Z,12Z)/0:0) + Docosanoyl-CoA => TG(18:1(11Z)/18:3(6Z,9Z,12Z)/22:0) + Coenzyme A; enzyme: Diacylglycerol O-acyltransferase (Dgat1)

Linked pathways:
Glycolysis via Dihydroxyacetone phosphate

Proteins:
Glycerol-3-phosphate dehydrogenase [NAD(+)] (Gpd1l, D3ZAP9); Glycerol-3-phosphate acyltransferase 2, mitochondrial (Gpat2, D3ZI76); 1-acylglycerol-3-phosphate O-acyltransferase 1; Lipin 2; Diacylglycerol O-acyltransferase 1 (Dgat1, Q9ERM3)

Metabolites:
Coenzyme A; DG(18:1(11Z)/18:3(6Z,9Z,12Z)/0:0); Dihydroxyacetone phosphate; Docosanoyl-CoA; Glycerol 3-phosphate; Hydrogen Ion; LPA(18:1(11Z)/0:0); NAD; NADH; PA(18:1(11Z)/18:3(6Z,9Z,12Z)); Phosphate; TG(18:1(11Z)/18:3(6Z,9Z,12Z)/22:0); Water; cis-Vaccenoyl-CoA; gamma-Linolenoyl-CoA